One subsystem of Path2Models BMID000000142768, a genome-scale metabolic model of Chlamydia trachomatis L1/1322/p2: 5 reactions and 2 genes.
The model assigns no subsystems; reactions are grouped by the KEGG pathway of their KEGG reaction, so a group may be only a fragment of its pathway. Arrows are two-way because the pipeline did not curate directions.

reaction | equation | compartment | EC | gene rule | PMID
3'-Phospho-5'-adenylyl sulfate 3'-phosphohydrolase | H2O + 3'-phosphoadenosine-5'-phosphosulfate ⇌ adenosine 5'-phosphosulfate + phosphate | intracellular | 3.1.3.7 | L11322_00823 | -
ATP:adenylylsulfate 3'-phosphotransferase | H(+) + 3'-phosphoadenosine-5'-phosphosulfate + ADP ⇌ adenosine 5'-phosphosulfate + ATP | intracellular | 2.7.1.25 | L11322_00823 | -
hydrogen-sulfide:NADP+ oxidoreductase | 3 H2O + 3 NADP(+) + hydrogen sulfide ⇌ 3 H(+) + 3 NADPH + HSO(3)(-) | intracellular | 1.8.1.2, 1.8.2.2 | L11322_00454 | -
Hydrogen-sulfide:ferredoxin oxidoreductase | 8 H(+) + 3 reduced ferredoxin + HSO(3)(-) ⇌ 3 oxidized ferredoxin + 3 H2O + hydrogen sulfide | intracellular | 1.8.7.1 | L11322_00454 | -
hydrogen-sulfide:acceptor oxidoreductase | 3 H2O + hydrogen sulfide + an oxidized electron acceptor ⇌ 6 H(+) + AH2 + HSO(3)(-) | intracellular | 1.8.99.1 | L11322_00454 | -

Subsystem: Sulfur metabolism